A KEGG organism pathway
Organism: Niallia tiangongensis (Prokaryotes > Bacteria > Bacilli > Niallia)
Projected from a reference pathway through KEGG orthologs, so not all of it need apply to this organism.

Reactions
- Catechol => 2-Hydroxymuconate semialdehyde. Catechol + Oxygen <=> 2-Hydroxymuconate semialdehyde (R00816, EC 1.13.11.2). Catalysed by catechol 2,3-dioxygenase: AB3U99_03225.
- 2-Hydroxymuconate <=> gamma-Oxalocrotonate (R03966, EC 5.3.2.6). Catalysed by 4-oxalocrotonate tautomerase: AB3U99_22790.
- Acetaldehyde => Acetyl-CoA. Acetaldehyde + CoA + NAD+ <=> Acetyl-CoA + NADH + H+ (R00228, EC 1.2.1.10). Catalysed by acetaldehyde dehydrogenase / alcohol dehydrogenase: adhE (AB3U99_19330).
- 4-Methylcatechol => 2-Hydroxy-5-methyl-cis,cis-muconic semialdehyde. 4-Methylcatechol + Oxygen <=> 2-Hydroxy-5-methyl-cis,cis-muconic semialdehyde (R05295, EC 1.13.11.2). Catalysed by catechol 2,3-dioxygenase: AB3U99_03225.
- 2-Hydroxy-5-methyl-cis,cis-muconate <=> 2-Oxo-5-methyl-cis-muconate (R05389, EC 5.3.2.6). Catalysed by 4-oxalocrotonate tautomerase: AB3U99_22790.
- 2,3-Dihydroxytoluene => 2-Hydroxy-6-keto-2,4-heptadienoate. 2,3-Dihydroxytoluene + Oxygen <=> 2-Hydroxy-6-keto-2,4-heptadienoate (R04089, EC 1.13.11.2). Catalysed by catechol 2,3-dioxygenase: AB3U99_03225.
- Phenol => 4-Hydroxybenzoate. 4-Hydroxybenzoate <=> Phenol + CO2 (R01238, EC 4.1.1.61). Catalysed by flavin prenyltransferase: AB3U99_20340.
- 3-Vinylcatechol => 2-Hydroxy-6-oxoocta-2,4,7-trienoate. 3-Vinylcatechol + Oxygen <=> 2-Hydroxy-6-oxoocta-2,4,7-trienoate (R05404, EC 1.13.11.2). Catalysed by catechol 2,3-dioxygenase: AB3U99_03225.
- 1-Hydroxymethylnaphthalene => 1-Naphthaldehyde. 1-Hydroxymethylnaphthalene + NAD+ <=> 1-Naphthaldehyde + NADH + H+ (R06917, EC 1.1.1.1). Catalysed by S-(hydroxymethyl)glutathione dehydrogenase / alcohol dehydrogenase: AB3U99_05570, AB3U99_11835; acetaldehyde dehydrogenase / alcohol dehydrogenase: adhE.
- (2-Naphthyl)methanol => 2-Naphthaldehyde. (2-Naphthyl)methanol + NAD+ <=> 2-Naphthaldehyde + NADH + H+ (R06927, EC 1.1.1.1). Catalysed by S-(hydroxymethyl)glutathione dehydrogenase / alcohol dehydrogenase: AB3U99_05570, AB3U99_11835; acetaldehyde dehydrogenase / alcohol dehydrogenase: adhE.

Name of this pathway: Degradation of aromatic compounds - Niallia tiangongensis
KEGG pathway ntgc01220
Class: Pathway map

Microorganisms are known to be capable of degrading diverse chemical substances including man-made chemicals in the environment that are mostly aromatic compounds. This diagram illustrates combination patterns of reaction modules for biodegradation of aromatic compounds, consisting of three main types of ring dihydroxylation modules, followed by meta- or ortho-cleavage modules, together with an optional preprocessing module for converting methyl group to carboxyl group on the aromatic ring.
